# Cyanoamino acid metabolism - Thermus thermophilus JL-18
KEGG pathway ttl00460
Organism: Thermus thermophilus JL-18 (Prokaryotes > Bacteria > Deinococcota > Thermus)
The steps and any description are KEGG's general ones. This genome's genes are matched to them by orthology.
Class: Metabolism > Metabolism of other amino acids

Reactions:
* 3-Cyano-L-alanine => gamma-Glutamyl-beta-cyanoalanine. 3-Cyano-L-alanine + L-Glutamate <=> gamma-Glutamyl-beta-cyanoalanine + H2O (R03970, EC 2.3.2.2). Catalysed by gamma-glutamyltranspeptidase / glutathione hydrolase: TtJL18_1296.
* 3-Aminopropiononitrile => gamma-Glutamyl-beta-aminopropiononitrile. 3-Aminopropiononitrile + L-Glutamate <=> gamma-Glutamyl-beta-aminopropiononitrile + H2O (R03971, EC 2.3.2.2). Catalysed by gamma-glutamyltranspeptidase / glutathione hydrolase: TtJL18_1296.
* Dhurrin => (S)-4-Hydroxymandelonitrile. Dhurrin + H2O <=> (S)-4-Hydroxymandelonitrile + beta-D-Glucose (R10035, EC 3.2.1.21). Catalysed by beta-glucosidase: TtJL18_2257.
* Glycine <=> L-Serine. 5,10-Methylenetetrahydrofolate + Glycine + H2O <=> Tetrahydrofolate + L-Serine (R00945, EC 2.1.2.1). Catalysed by glycine hydroxymethyltransferase: TtJL18_0518.
* Prunasin => Mandelonitrile. Prunasin + H2O <=> Mandelonitrile + D-Glucose (R02558, EC 3.2.1.21). Catalysed by beta-glucosidase: TtJL18_2257.
* Amygdalin => Prunasin. Prunasin + D-Glucose <=> Amygdalin + H2O (R02985, EC 3.2.1.21). Catalysed by beta-glucosidase: TtJL18_2257.
* Lotaustralin => (2R)-2-Hydroxy-2-methylbutanenitrile. Lotaustralin + H2O <=> (2R)-2-Hydroxy-2-methylbutanenitrile + beta-D-Glucose (R10039, EC 3.2.1.21). Catalysed by beta-glucosidase: TtJL18_2257.
* Linamarin => Acetone cyanohydrin. Linamarin + H2O <=> Acetone cyanohydrin + beta-D-Glucose (R10040, EC 3.2.1.21). Catalysed by beta-glucosidase: TtJL18_2257.
